Pathway: Fatty acid degradation - Bifidobacterium adolescentis 22L
KEGG pathway badl00071
Organism: Bifidobacterium adolescentis 22L (Prokaryotes > Bacteria > Actinomycetota > Bifidobacterium)
The steps and any description are KEGG's general ones. This genome's genes are matched to them by orthology.
Class: Metabolism > Lipid metabolism

## Reactions
Hexadecanoic acid <=> Palmitoyl-CoA. ATP + Hexadecanoic acid + CoA <=> AMP + Palmitoyl-CoA + Diphosphate (R01280, EC 6.2.1.3). Catalysed by long-chain-fatty-acid---CoA ligase: BADO_0770, BADO_0823, BADO_0828, BADO_1622.
Primary alcohol <=> Aldehyde. Primary alcohol + NAD+ <=> Aldehyde + NADH + H+ (R00623, EC 1.1.1.1). Catalysed by acetaldehyde dehydrogenase / alcohol dehydrogenase: BADO_0326.

## Modules complete in this genome
beta-Oxidation, acyl-CoA synthesis (M00086)
